# Sulfur cycle - Myotis brandtii (Brandt's bat)
KEGG pathway myb01320
Organism: Myotis brandtii (Brandt's bat) (Eukaryotes > Animals > Mammals > Chiroptera)
The steps and any description are KEGG's general ones. This genome's genes are matched to them by orthology.
Class: Pathway map

[Reactions]
* Sulfate => Adenylyl sulfate. ATP + Sulfate <=> Diphosphate + Adenylyl sulfate (R00529, EC 2.7.7.4). Catalysed by 3'-phosphoadenosine 5'-phosphosulfate synthase: PAPSS2 (102238921), PAPSS1 (102257421).
* Adenylyl sulfate => 3'-Phosphoadenylyl sulfate. ATP + Adenylyl sulfate <=> ADP + 3'-Phosphoadenylyl sulfate (R00509, EC 2.7.1.25). Catalysed by 3'-phosphoadenosine 5'-phosphosulfate synthase: PAPSS2, PAPSS1.
